Cardiolipin Biosynthesis CL(a-13:0/i-20:0/a-17:0/i-20:0) (SMP0047904, PW048810)

Organism: Homo sapiens
Category: Disease

Summary:
Cardiolipin (CL) is an important component of the inner mitochondrial membrane where it constitutes about 20% of the total lipid composition. It is essential for the optimal function of numerous enzymes that are involved in mitochondrial energy metabolism. (Wikipedia) Cardiolipin biosynthesis occurs mainly in the mitochondria, but there also exists an alternative synthesis route for CDP-diacylglycerol that takes place in the endoplasmic reticulum. This second route may supplement this pathway. All membrane-localized enzymes are coloured dark green in the image. First, dihydroxyacetone phosphate (or glycerone phosphate) from glycolysis is used by the cytosolic enzyme glycerol-3-phosphate dehydrogenase [NAD(+)] to synthesize sn-glycerol 3-phosphate. Second, the mitochondrial outer membrane enzyme glycerol-3-phosphate acyltransferase esterifies an acyl-group to the sn-1 position of sn-glycerol 3-phosphate to form 1-acyl-sn-glycerol 3-phosphate (lysophosphatidic acid or LPA). Third, the enzyme 1-acyl-sn-glycerol-3-phosphate acyltransferase converts LPA into phosphatidic acid (PA or 1,2-diacyl-sn-glycerol 3-phosphate) by esterifying an acyl-group to the sn-2 position of the glycerol backbone. PA is then transferred to the inner mitochondrial membrane to continue cardiolipin synthesis. Fourth, magnesium-dependent phosphatidate cytidylyltransferase catalyzes the conversion of PA into CDP-diacylglycerol. Fifth, CDP-diacylglycerol--glycerol-3-phosphate 3-phosphatidyltransferase synthesizes phosphatidylglycerophosphate (PGP). Sixth, phosphatidylglycerophosphatase and protein-tyrosine phosphatase dephosphorylates PGP to form phosphatidylglycerol (PG). Last, cardiolipin synthase catalyzes the synthesis of cardiolipin by transferring a phosphatidyl group from a second CDP-diacylglycerol to PG. It requires a divalent metal cation cofactor. Newly synthesized cardiolipins undergo remodeling, a process carried out by the enzyme tafazzin. A mutated tafazzin gene disrupts this post-synthetic remodeling and causes Barth syndrome (BTHS), an X-linked human disease (PMID: 16973164). BTHS patients seem to lack acyl specificity and consequently, many potential cardiolipin species can exist (PMID: 16226238).

Proteins:
Phosphatidate cytidylyltransferase 2 (CDS2, O95674); Cardiolipin synthase (CRLS1, Q9UJA2); CDP-diacylglycerol--glycerol-3-phosphate 3-phosphatidyltransferase, mitochondrial (PGS1, Q32NB8); Glycerol-3-phosphate acyltransferase 1, mitochondrial (GPAM, Q9HCL2); Glycerol-3-phosphate dehydrogenase [NAD(+)], cytoplasmic (GPD1, P21695); Phosphatidylglycerophosphatase and protein-tyrosine phosphatase 1 (PTPMT1, Q8WUK0); 1-acyl-sn-glycerol-3-phosphate acyltransferase epsilon (AGPAT5, Q9NUQ2)

Metabolites:
Anteisotridecanoyl-CoA; CDP-DG(a-13:0/i-20:0); CDP-DG(a-17:0/i-20:0); CL(a-13:0/i-20:0/a-17:0/i-20:0); Coenzyme A; Cytidine monophosphate; Cytidine triphosphate; Dihydroxyacetone phosphate; Glycerol 3-phosphate; Hydrogen Ion; Isoeicosanoyl-CoA; LPA(a-13:0/0:0); NAD; NADH; PA(a-13:0/i-20:0); PG(a-13:0/i-20:0); PGP(a-13:0/i-20:0); Phosphate; Pyrophosphate; Water

Reactions:
1. NADH + Dihydroxyacetone phosphate + Hydrogen Ion => NAD + Glycerol 3-phosphate; enzyme: Glycerol-3-phosphate dehydrogenase [NAD(+)], cytoplasmic (GPD1)
2. Anteisotridecanoyl-CoA + Glycerol 3-phosphate => Coenzyme A + LPA(a-13:0/0:0); enzyme: Glycerol-3-phosphate acyltransferase 1, mitochondrial (GPAM)
3. LPA(a-13:0/0:0) + Isoeicosanoyl-CoA => Coenzyme A + PA(a-13:0/i-20:0); enzyme: 1-acyl-sn-glycerol-3-phosphate acyltransferase epsilon (AGPAT5)
4. Cytidine triphosphate + PA(a-13:0/i-20:0) => CDP-DG(a-13:0/i-20:0) + Pyrophosphate; enzyme: Phosphatidate cytidylyltransferase 2 (CDS2); EC 2.7.7.41
5. CDP-DG(a-13:0/i-20:0) + Glycerol 3-phosphate => Cytidine monophosphate + PGP(a-13:0/i-20:0); enzyme: CDP-diacylglycerol--glycerol-3-phosphate 3-phosphatidyltransferase, mitochondrial (PGS1); EC 2.7.8.5
6. Water + PGP(a-13:0/i-20:0) => PG(a-13:0/i-20:0) + Phosphate; enzyme: Phosphatidylglycerophosphatase and protein-tyrosine phosphatase 1 (PTPMT1)
7. PG(a-13:0/i-20:0) + CDP-DG(a-17:0/i-20:0) => Cytidine monophosphate + CL(a-13:0/i-20:0/a-17:0/i-20:0); enzyme: Cardiolipin synthase (CRLS1)

Linked pathways:
Glycolysis via Dihydroxyacetone phosphate

References:
PMID 16678169, PMID 21173190, PMID 22409430, PMID 18238778, PMID 16460752, PMID 24549054, PMID 7772607, PMID 14702039, PMID 17974005